# Nucleotide metabolism - Ehrlichia ruminantium Welgevonden (South Africa)
KEGG pathway eru01232
Organism: Ehrlichia ruminantium Welgevonden (South Africa) (Prokaryotes > Bacteria > Alphaproteobacteria > Ehrlichia)
Genes are placed on KEGG's reference pathway by orthology. The organism may not use every step.
Class: Pathway map

[Deoxyribonucleotide biosynthesis, ADP/GDP/CDP/UDP => dATP/dGTP/dCTP/dUTP (module M00053, complete in this genome)]
Step 1: ADP => dADP. dADP + Thioredoxin disulfide + H2O <=> Thioredoxin + ADP (R02017, EC 1.17.4.1). Catalysed by ribonucleoside-diphosphate reductase alpha chain: probable_nrdA (Erum5650); ribonucleoside-diphosphate reductase beta chain: probable_nrdB (Erum3270).
Step 2: dADP <=> dATP. ATP + dADP <=> ADP + dATP (R01137, EC 2.7.4.6). Catalysed by nucleoside-diphosphate kinase: ndk (Erum8570).
Step 3: New starting compound: GDP => dGDP. dGDP + Thioredoxin disulfide + H2O <=> GDP + Thioredoxin (R02019, EC 1.17.4.1). Catalysed by ribonucleoside-diphosphate reductase alpha chain: probable_nrdA; ribonucleoside-diphosphate reductase beta chain: probable_nrdB.
Step 4: dGDP <=> dGTP. ATP + dGDP <=> ADP + dGTP (R01857, EC 2.7.4.6). Catalysed by nucleoside-diphosphate kinase: ndk.
Step 5: New starting compound: CDP => dCDP. dCDP + Thioredoxin disulfide + H2O <=> Thioredoxin + CDP (R02024, EC 1.17.4.1). Catalysed by ribonucleoside-diphosphate reductase alpha chain: probable_nrdA; ribonucleoside-diphosphate reductase beta chain: probable_nrdB.
Step 6: dCDP <=> dCTP. ATP + dCDP <=> ADP + dCTP (R02326, EC 2.7.4.6). Catalysed by nucleoside-diphosphate kinase: ndk.
Step 7: New starting compound: UDP <=> dUDP. dUDP + Thioredoxin disulfide + H2O <=> Thioredoxin + UDP (R02018, EC 1.17.4.1). Catalysed by ribonucleoside-diphosphate reductase alpha chain: probable_nrdA; ribonucleoside-diphosphate reductase beta chain: probable_nrdB.
Step 8: dUDP <=> dUTP. ATP + dUDP <=> ADP + dUTP (R02331, EC 2.7.4.6). Catalysed by nucleoside-diphosphate kinase: ndk.

[Pyrimidine deoxyribonucleotide biosynthesis, UDP => dTTP (module M00938, complete in this genome)]
Step 1: UDP <=> dUDP. Reaction R02018 (probable_nrdA, probable_nrdB), as in step 7 of module M00053.
Step 2: dUDP <=> dUTP. Reaction R02331 (ndk), as in step 8 of module M00053.
Step 3: dUTP => dUMP. dUTP + H2O <=> dUMP + Diphosphate (R02100, EC 3.6.1.23). Catalysed by dUTP diphosphatase: probable_dut (Erum5190).
Step 4: dUMP => dTMP. 5,10-Methylenetetrahydrofolate + dUMP + NADPH + H+ <=> Tetrahydrofolate + dTMP + NADP+ (R06613, EC 2.1.1.148). Catalysed by thymidylate synthase (FAD): probable_thy1 (Erum6790).
Step 5: dTMP => dTDP. ATP + dTMP <=> ADP + dTDP (R02094, EC 2.7.4.9). Catalysed by dTMP kinase: probable_tmk (Erum7460).
Step 6: dTDP <=> dTTP. ATP + dTDP <=> ADP + dTTP (R02093, EC 2.7.4.6). Catalysed by nucleoside-diphosphate kinase: ndk.

[Guanine ribonucleotide biosynthesis, IMP => GDP,GTP (module M00050, complete in this genome)]
Step 1: IMP => Xanthosine 5'-phosphate. IMP + NAD+ + H2O <=> Xanthosine 5'-phosphate + NADH + H+ (R01130, EC 1.1.1.205). Catalysed by IMP dehydrogenase: guaB (Erum7500).
Step 2: Xanthosine 5'-phosphate => GMP. ATP + Xanthosine 5'-phosphate + Ammonia <=> AMP + Diphosphate + GMP (R01230, EC 6.3.5.2). Catalysed by GMP synthase (glutamine-hydrolysing): guaA (Erum0740). Alternatively: ATP + Xanthosine 5'-phosphate + L-Glutamine + H2O <=> AMP + Diphosphate + GMP + L-Glutamate (R01231, EC 6.3.5.2). Catalysed by GMP synthase (glutamine-hydrolysing): guaA.
Step 3: GMP <=> GDP. ATP + GMP <=> ADP + GDP (R00332, EC 2.7.4.8). Catalysed by guanylate kinase: gmk (Erum6740).
Step 4: GDP <=> GTP. ATP + GDP <=> ADP + GTP (R00330, EC 2.7.4.6). Catalysed by nucleoside-diphosphate kinase: ndk.

[Pyrimidine ribonucleotide biosynthesis, UMP => UDP/UTP,CDP/CTP (module M00052, complete in this genome)]
Step 1: UMP <=> UDP. ATP + UMP <=> ADP + UDP (R00158, EC 2.7.4.22). Catalysed by uridylate kinase: pyrH (Erum7240).
Step 2: UDP <=> UTP. ATP + UDP <=> ADP + UTP (R00156, EC 2.7.4.6). Catalysed by nucleoside-diphosphate kinase: ndk.
Step 3: UTP => CTP. ATP + UTP + Ammonia <=> ADP + Orthophosphate + CTP (R00571, EC 6.3.4.2). Catalysed by CTP synthase: pyrG (Erum1160). Alternatively: ATP + UTP + L-Glutamine + H2O <=> ADP + Orthophosphate + CTP + L-Glutamate (R00573, EC 6.3.4.2). Catalysed by CTP synthase: pyrG.
Step 4: CTP <=> CDP. ATP + CDP <=> ADP + CTP (R00570, EC 2.7.4.6). Catalysed by nucleoside-diphosphate kinase: ndk.

[Adenine ribonucleotide biosynthesis, IMP => ADP,ATP (module M00049, complete in this genome)]
Step 1: IMP => N6-(1,2-Dicarboxyethyl)-AMP. GTP + IMP + L-Aspartate <=> GDP + Orthophosphate + N6-(1,2-Dicarboxyethyl)-AMP (R01135, EC 6.3.4.4). Catalysed by adenylosuccinate synthase: purA (Erum5630).
Step 2: N6-(1,2-Dicarboxyethyl)-AMP => AMP. N6-(1,2-Dicarboxyethyl)-AMP <=> Fumarate + AMP (R01083, EC 4.3.2.2). Catalysed by adenylosuccinate lyase: purB (Erum2460).
Step 3: AMP <=> ADP. ATP + AMP <=> 2 ADP (R00127, EC 2.7.4.3). Catalysed by adenylate kinase: adk (Erum5880).
Step 4: ADP <=> ATP. ATP + NDP <=> ADP + Nucleoside triphosphate (R00331, EC 2.7.4.6). Catalysed by nucleoside-diphosphate kinase: ndk.

[Further reactions]
IMP => Inosine. IMP + H2O <=> Inosine + Orthophosphate (R01126, EC 3.1.3.5). Catalysed by 5'/3'-nucleotidase: surE (Erum3050).
AMP => Adenosine. AMP + H2O <=> Adenosine + Orthophosphate (R00183, EC 3.1.3.5). Catalysed by 5'/3'-nucleotidase: surE.
GMP => Guanosine. GMP + H2O <=> Guanosine + Orthophosphate (R01227, EC 3.1.3.5). Catalysed by 5'/3'-nucleotidase: surE.
dGTP => Deoxyguanosine. dGTP + H2O <=> Deoxyguanosine + Triphosphate (R01856, EC 3.1.5.1). Catalysed by dGTPase: Erum3740.
dGMP => Deoxyguanosine. dGMP + H2O <=> Deoxyguanosine + Orthophosphate (R01968, EC 3.1.3.5). Catalysed by 5'/3'-nucleotidase: surE.
dGMP <=> dGDP. ATP + dGMP <=> ADP + dGDP (R02090, EC 2.7.4.8). Catalysed by guanylate kinase: gmk.
UMP => Uridine. UMP + H2O <=> Uridine + Orthophosphate (R00963, EC 3.1.3.5). Catalysed by 5'/3'-nucleotidase: surE.
CMP => Cytidine. CMP + H2O <=> Cytidine + Orthophosphate (R00511, EC 3.1.3.5). Catalysed by 5'/3'-nucleotidase: surE.
CMP <=> CDP. ATP + CMP <=> ADP + CDP (R00512, EC 2.7.4.25). Catalysed by CMP/dCMP kinase: probable_cmk (Erum6110).
dUMP => dUDP. ATP + dUMP <=> ADP + dUDP (R02098, EC 2.7.4.9). Catalysed by dTMP kinase: probable_tmk.
dUMP => Deoxyuridine. dUMP + H2O <=> Deoxyuridine + Orthophosphate (R02102, EC 3.1.3.5). Catalysed by 5'/3'-nucleotidase: surE.
dCMP => Deoxycytidine. dCMP + H2O <=> Deoxycytidine + Orthophosphate (R01664, EC 3.1.3.5). Catalysed by 5'/3'-nucleotidase: surE.
dCMP <=> dCDP. ATP + dCMP <=> ADP + dCDP (R01665, EC 2.7.4.25). Catalysed by CMP/dCMP kinase: probable_cmk.
dCTP => dUTP. dCTP + H2O <=> dUTP + Ammonia (R02325, EC 3.5.4.13). Catalysed by dCTP deaminase: probable_dcd (Erum6990).
dTMP => Thymidine. dTMP + H2O <=> Thymidine + Orthophosphate (R01569, EC 3.1.3.5). Catalysed by 5'/3'-nucleotidase: surE.
dTTP => dTMP. dTTP + H2O <=> dTMP + Diphosphate (R11323, EC 3.6.1.-). Catalysed by nucleoside triphosphate pyrophosphatase: possible_maf (Erum5100).
Xanthosine 5'-phosphate => Xanthosine. Xanthosine 5'-phosphate + H2O <=> Xanthosine + Orthophosphate (R02719, EC 3.1.3.5). Catalysed by 5'/3'-nucleotidase: surE.
UTP => UMP. UTP + H2O <=> UMP + Diphosphate (R00662, EC 3.6.1.-). Catalysed by nucleoside triphosphate pyrophosphatase: possible_maf.
CTP => CMP. CTP + H2O <=> CMP + Diphosphate (R00515, EC 3.6.1.-). Catalysed by nucleoside triphosphate pyrophosphatase: possible_maf.
dIDP <=> dITP. ATP + dIDP <=> ADP + dITP (R03530, EC 2.7.4.6). Catalysed by nucleoside-diphosphate kinase: ndk.
2'-Deoxyinosine 5'-phosphate => Deoxyinosine. 2'-Deoxyinosine 5'-phosphate + H2O <=> Deoxyinosine + Orthophosphate (R12958, EC 3.1.3.5). Catalysed by 5'/3'-nucleotidase: surE.
IDP <=> ITP. ATP + IDP <=> ADP + ITP (R00722, EC 2.7.4.6). Catalysed by nucleoside-diphosphate kinase: ndk.
dAMP <=> dADP. ATP + dAMP <=> ADP + dADP (R01547, EC 2.7.4.3). Catalysed by adenylate kinase: adk.
dAMP => Deoxyadenosine. dAMP + H2O <=> Deoxyadenosine + Orthophosphate (R02088, EC 3.1.3.5). Catalysed by 5'/3'-nucleotidase: surE.

[Modules complete in this genome]
Adenine ribonucleotide biosynthesis, IMP => ADP,ATP (M00049)
Guanine ribonucleotide biosynthesis, IMP => GDP,GTP (M00050)
Pyrimidine ribonucleotide biosynthesis, UMP => UDP/UTP,CDP/CTP (M00052)
Deoxyribonucleotide biosynthesis, ADP/GDP/CDP/UDP => dATP/dGTP/dCTP/dUTP (M00053)
Pyrimidine deoxyribonucleotide biosynthesis, UDP => dTTP (M00938)
